miCZ_H (jdtibochab/sensitivityAnalysis): Glycerophospholipid metabolism
Organism: an organism or community that the file does not name
98 reactions and 22 genes.

reaction | equation | compartment | EC | gene rule | PMID
CDPDAGS18111Z160: CDP-diacylglycerol synthetase (18:1(11Z)/16:0) | CTP + 3 H+ + 1-(11Z)-octadecenoyl,2-hexadecanoyl-sn-glycerol 3-phosphate -> CDP-1-(9Z)-octadecenoyl,2-hexadecanoyl-sn-glycerol + Diphosphate | cytoplasm | 2.7.7.41 | maker_Scaffold_500-augustus-gene-0.34 | -
CDIPT18111Z160: CDP-diacylglycerol: myo-inositol 3-phosphatidyltransferase (18:1(11Z)/16:0) | CDP-1-(9Z)-octadecenoyl,2-hexadecanoyl-sn-glycerol + myo-Inositol -> CMP + 2 H+ + 1-Phosphatidyl-D-myo-inositol (1-(11Z)-octadecenoyl,2-hexadecanoyl, 18:1(11Z)/16:0) | cytoplasm | 2.7.8.11 | maker_Scaffold_106-snap-gene-0.70 | -
PGPS18111Z160: phosphatidylglycerolphosphate synthase (18:1(11Z)/16:0) | CDP-1-(9Z)-octadecenoyl,2-hexadecanoyl-sn-glycerol + Glycerol 3-phosphate -> CMP + Phosphatidylglycerophosphate (1-(11Z)-octadecenoyl,2-hexadecanoyl, 18:1(11Z)/16:0) | cytoplasm | 2.7.8.5 | genemark_Scaffold_601-abinit-gene-0.4 | -
PGPP18111Z160: phosphatidylglycerol phosphate phosphatase (18:1(11Z)/16:0) | H2O + Phosphatidylglycerophosphate (1-(11Z)-octadecenoyl,2-hexadecanoyl, 18:1(11Z)/16:0) -> 2 H+ + Phosphatidylglycerol (1-(11Z)-octadecenoyl,2-hexadecanoyl, 18:1(11Z)/16:0) + Phosphate | cytoplasm | 3.1.3.27 | maker_Scaffold_690-snap-gene-0.50 | -
CDPDAGS18111Z160h: CDP-diacylglycerol synthetase (18:1(11Z)/16:0), chloroplast | CTP + 2 H+ + 1-(11Z)-octadecenoyl,2-hexadecanoyl-sn-glycerol 3-phosphate -> CDP-1-(9Z)-octadecenoyl,2-hexadecanoyl-sn-glycerol + Diphosphate | chloroplast | 2.7.7.41 | maker_Scaffold_500-augustus-gene-0.34 | -
PGPS18111Z160h: phosphatidylglycerolphosphate synthase (18:1(11Z)/16:0), chloroplast | CDP-1-(9Z)-octadecenoyl,2-hexadecanoyl-sn-glycerol + Glycerol 3-phosphate -> CMP + Phosphatidylglycerophosphate (1-(11Z)-octadecenoyl,2-hexadecanoyl, 18:1(11Z)/16:0) | chloroplast | 2.7.8.5 | genemark_Scaffold_1323-abinit-gene-0.13 | -
PGPP18111Z160h: phosphatidylglycerol phosphate phosphatase (18:1(11Z)/16:0), chloroplast | H2O + Phosphatidylglycerophosphate (1-(11Z)-octadecenoyl,2-hexadecanoyl, 18:1(11Z)/16:0) -> 2 H+ + Phosphatidylglycerol (1-(11Z)-octadecenoyl,2-hexadecanoyl, 18:1(11Z)/16:0) + Phosphate | chloroplast | 3.1.3.27 | maker_Scaffold_690-snap-gene-0.50 | -
PGD3TDS18111Z1613E: phosphatidylglycerol palmitate-delta3t-desaturase (18:1(11Z)/16:1(3E)) | 2 Reduced ferredoxin + 2 H+ + O2 + Phosphatidylglycerol (1-(11Z)-octadecenoyl,2-hexadecanoyl, 18:1(11Z)/16:0) -> 2 Oxidized ferredoxin + 2 H2O + Phosphatidylglycerol (1-(11Z)-octadecenoyl,2-(3E)-hexadecenoyl, 18:1(11Z)/16:1(3E)) | chloroplast | - | - | -
CDPDAGS1819Z160: CDP-diacylglycerol synthetase (18:1(9Z)/16:0) | CTP + 3 H+ + 1-(9Z)-octadecenoyl,2-hexadecanoyl-sn-glycerol 3-phosphate -> CDP-1-(11Z)-octadecenoyl,2-hexadecanoyl-sn-glycerol + Diphosphate | cytoplasm | 2.7.7.41 | maker_Scaffold_500-augustus-gene-0.34 | -
CDIPT1819Z160: CDP-diacylglycerol: myo-inositol 3-phosphatidyltransferase (18:1(9Z)/16:0) | CDP-1-(11Z)-octadecenoyl,2-hexadecanoyl-sn-glycerol + myo-Inositol -> CMP + 2 H+ + 1-Phosphatidyl-D-myo-inositol (1-(9Z)-octadecenoyl,2-hexadecanoyl, 18:1(9Z)/16:0) | cytoplasm | 2.7.8.11 | maker_Scaffold_106-snap-gene-0.70 | -
PGPS1819Z160: phosphatidylglycerolphosphate synthase (18:1(9Z)/16:0) | CDP-1-(11Z)-octadecenoyl,2-hexadecanoyl-sn-glycerol + Glycerol 3-phosphate -> CMP + Phosphatidylglycerophosphate (1-(9Z)-octadecenoyl,2-hexadecanoyl, 18:1(9Z)/16:0) | cytoplasm | 2.7.8.5 | genemark_Scaffold_601-abinit-gene-0.4 | -
PGPP1819Z160: phosphatidylglycerol phosphate phosphatase (18:1(9Z)/16:0) | H2O + Phosphatidylglycerophosphate (1-(9Z)-octadecenoyl,2-hexadecanoyl, 18:1(9Z)/16:0) -> 2 H+ + Phosphatidylglycerol (1-(9Z)-octadecenoyl,2-hexadecanoyl, 18:1(9Z)/16:0) + Phosphate | cytoplasm | 3.1.3.27 | maker_Scaffold_690-snap-gene-0.50 | -
CDPDAGS1819Z160h: CDP-diacylglycerol synthetase (18:1(9Z)/16:0), chloroplast | CTP + 2 H+ + 1-(9Z)-octadecenoyl,2-hexadecanoyl-sn-glycerol 3-phosphate -> CDP-1-(11Z)-octadecenoyl,2-hexadecanoyl-sn-glycerol + Diphosphate | chloroplast | 2.7.7.41 | maker_Scaffold_500-augustus-gene-0.34 | -
PGPS1819Z160h: phosphatidylglycerolphosphate synthase (18:1(9Z)/16:0), chloroplast | CDP-1-(11Z)-octadecenoyl,2-hexadecanoyl-sn-glycerol + Glycerol 3-phosphate -> CMP + Phosphatidylglycerophosphate (1-(9Z)-octadecenoyl,2-hexadecanoyl, 18:1(9Z)/16:0) | chloroplast | 2.7.8.5 | genemark_Scaffold_1323-abinit-gene-0.13 | -
PGPP1819Z160h: phosphatidylglycerol phosphate phosphatase (18:1(9Z)/16:0), chloroplast | H2O + Phosphatidylglycerophosphate (1-(9Z)-octadecenoyl,2-hexadecanoyl, 18:1(9Z)/16:0) -> 2 H+ + Phosphatidylglycerol (1-(9Z)-octadecenoyl,2-hexadecanoyl, 18:1(9Z)/16:0) + Phosphate | chloroplast | 3.1.3.27 | maker_Scaffold_690-snap-gene-0.50 | -
PGD3TDS1819Z1613E: phosphatidylglycerol palmitate-delta3t-desaturase (18:1(9Z)/16:1(3E)) | 2 Reduced ferredoxin + 2 H+ + O2 + Phosphatidylglycerol (1-(9Z)-octadecenoyl,2-hexadecanoyl, 18:1(9Z)/16:0) -> 2 Oxidized ferredoxin + 2 H2O + Phosphatidylglycerol (1-(9Z)-octadecenoyl,2-(3E)-hexadecenoyl, 18:1(9Z)/16:1(3E)) | chloroplast | - | - | -
PGW6DS1829Z12Z160: omega-6 desaturase (18:2(9Z,12Z)/16:0) (PG) | 2 Reduced ferredoxin + 2 H+ + O2 + Phosphatidylglycerol (1-(9Z)-octadecenoyl,2-hexadecanoyl, 18:1(9Z)/16:0) -> 2 Oxidized ferredoxin + 2 H2O + Phosphatidylglycerol (1-(9Z,12Z)-octadecadienoyl,2-hexadecanoyl, 18:2(9Z,12Z)/16:0) | chloroplast | - | maker_Scaffold_1346-augustus-gene-0.80 | -
PGD3TDS1829Z12Z1613E: phosphatidylglycerol palmitate-delta3t-desaturase (18:2(9Z,12Z)/16:1(3E)) | 2 Reduced ferredoxin + 4 H+ + O2 + Phosphatidylglycerol (1-(9Z,12Z)-octadecadienoyl,2-hexadecanoyl, 18:2(9Z,12Z)/16:0) -> 2 Oxidized ferredoxin + 2 H2O + Phosphatidylglycerol (1-(9Z,12Z)-octadecadienoyl,2-(3E)-hexadecenoyl, 18:2(9Z,12Z)/16:1(3E)) | chloroplast | - | - | -
PGW3DS1839Z12Z15Z160: omega-3 desaturase (18:3(9Z,12Z,15Z)/16:0) (PG) | 2 Reduced ferredoxin + 2 H+ + O2 + Phosphatidylglycerol (1-(9Z,12Z)-octadecadienoyl,2-hexadecanoyl, 18:2(9Z,12Z)/16:0) -> 2 Oxidized ferredoxin + 2 H2O + Phosphatidylglycerol (1-(9Z,12Z,15Z)-octadecatrienoyl,2-hexadecanoyl, 18:3(9Z,12Z,15Z)/16:0) | chloroplast | - | maker_Scaffold_1346-augustus-gene-0.80 | -
PGD3TDS1839Z12Z15Z1613E: phosphatidylglycerol palmitate-delta3t-desaturase (18:3(9Z,12Z,15Z)/16:1(3E)) | 2 Reduced ferredoxin + 6 H+ + O2 + Phosphatidylglycerol (1-(9Z,12Z,15Z)-octadecatrienoyl,2-hexadecanoyl, 18:3(9Z,12Z,15Z)/16:0) -> 2 Oxidized ferredoxin + 2 H2O + Phosphatidylglycerol (1-(9Z,12Z,15Z)-octadecatrienoyl,2-(3E)-hexadecenoyl, 18:3(9Z,12Z,15Z)/16:1(3E)) | chloroplast | - | - | -
G3PD1: glycerol-3-phosphate dehydrogenase (NAD) | Dihydroxyacetone phosphate + H+ + NADH <-> Glycerol 3-phosphate + NAD+ | chloroplast | 1.1.1.8, 1.1.1.94 | (maker_Scaffold_196-augustus-gene-0.109) or (genemark_Scaffold_141-abinit-gene-0.31) or (maker_Scaffold_1263-snap-gene-0.25) | -
G3PD2: glycerol-3-phosphate dehydrogenase [NAD(P)] | Dihydroxyacetone phosphate + H+ + NADPH <-> Glycerol 3-phosphate + NADP+ | chloroplast | 1.1.1.94 | (genemark_Scaffold_141-abinit-gene-0.31) or (maker_Scaffold_1263-snap-gene-0.25) | -
G3PO: glycerol-3-phosphate oxidase | Dihydroxyacetone phosphate + Hydrogen peroxide <-> Glycerol 3-phosphate + O2 | chloroplast | 1.1.3.21 | maker_Scaffold_3-augustus-gene-0.196 | -
SERDC: serine decarboxylase | H+ + L-Serine -> CO2 + Ethanolamine | cytoplasm | 4.1.1.22 | maker_Scaffold_859-augustus-gene-0.55 | -
ETHAK: ethanolamine kinase | ATP + Ethanolamine -> ADP + Ethanolamine phosphate + H+ | cytoplasm | 2.7.1.82 | - | -
PETHCT: CTP: phosphatidylethanolamine cytidylyltransferase | CTP + Ethanolamine phosphate + H+ -> CDPethanolamine + Diphosphate | cytoplasm | 2.7.7.14 | maker_Scaffold_77-snap-gene-0.238 | -
ETHAPT1801819Z: CDP-ethanolamine: diacylglycerol ethanolamine phosphotransferase (18:0/18:1(9Z)) | 1,2-Diacyl-sn-glycerol (1-octadecanoyl,2-(9Z)-octadecenoyl, 18:0/18:1(9Z)) + CDPethanolamine -> CMP + H+ + phosphatidylethanolamine (18:0/18:1(9Z)) | cytoplasm | 2.7.8.1 | maker_Scaffold_625-augustus-gene-0.79 | -
PLPSA21801819Z: phospholipase A2 (18:0/18:1(9Z)) | H2O + phosphatidylethanolamine (18:0/18:1(9Z)) -> 1-Acyl-sn-glycero-3-phosphoethanolamine (18:0) + H+ + octadecenoate (18:1(9Z)) | cytoplasm | 3.1.1.4 | (maker_Scaffold_256-augustus-gene-0.43) or (maker_Scaffold_327-snap-gene-0.105) | -
1AGPEAT1801819Z: 1-acylglycerophosphoethanolamine O-acyltransferase (18:0/18:1(9Z)) | 1-Acyl-sn-glycero-3-phosphoethanolamine (18:0) + (9Z)-octadecenoyl-coa -> CoA + phosphatidylethanolamine (18:0/18:1(9Z)) | cytoplasm | 2.3.1.23 | (maker_Scaffold_459-augustus-gene-0.176) or (augustus_masked_Scaffold_214-abinit-gene-0.24) or (genemark_Scaffold_1181-abinit-gene-0.5) | -
PLPSD1801819Z: phospholipase D (18:0/18:1(9Z)) | H2O + phosphatidylethanolamine (18:0/18:1(9Z)) -> Ethanolamine + H+ + 1-octadecanoyl,2-(9Z)-octadecenoyl-sn-glycerol 3-phosphate | cytoplasm | 3.1.4.4 | genemark_Scaffold_203-abinit-gene-0.32 | -
1AGPEAT1801829Z12Z: 1-acylglycerophosphoethanolamine O-acyltransferase (18:0/18:2(9Z,12Z)) | 1-Acyl-sn-glycero-3-phosphoethanolamine (18:0) + linoleic coenzyme A -> CoA + phosphatidylethanolamine (18:0/18:2(9Z,12Z)) | cytoplasm | 2.3.1.23 | (maker_Scaffold_459-augustus-gene-0.176) or (augustus_masked_Scaffold_214-abinit-gene-0.24) or (genemark_Scaffold_1181-abinit-gene-0.5) | -
PLPSA21801829Z12Z: phospholipase A2 (18:0/18:2(9Z,12Z)) | H2O + phosphatidylethanolamine (18:0/18:2(9Z,12Z)) -> 1-Acyl-sn-glycero-3-phosphoethanolamine (18:0) + H+ + linoleic acid (all cis C18:2) n-6 | cytoplasm | 3.1.1.4 | (maker_Scaffold_256-augustus-gene-0.43) or (maker_Scaffold_327-snap-gene-0.105) | -
1AGPEAT1801835Z9Z12Z: 1-acylglycerophosphoethanolamine O-acyltransferase (18:0/18:3(5Z,12Z,15Z)) | 1-Acyl-sn-glycero-3-phosphoethanolamine (18:0) + pinolenyl-coa -> CoA + phosphatidylethanolamine (18:0/18:3(5Z,9Z,12Z)) | cytoplasm | 2.3.1.23 | (maker_Scaffold_459-augustus-gene-0.176) or (augustus_masked_Scaffold_214-abinit-gene-0.24) or (genemark_Scaffold_1181-abinit-gene-0.5) | -
PLPSA21801835Z9Z12Z: phospholipase A2 (18:0/18:3(5Z,12Z,15Z)) | H2O + phosphatidylethanolamine (18:0/18:3(5Z,9Z,12Z)) -> 1-Acyl-sn-glycero-3-phosphoethanolamine (18:0) + H+ + pinolenic acid (18:3(5Z,9Z,12Z)) | cytoplasm | 3.1.1.4 | (maker_Scaffold_256-augustus-gene-0.43) or (maker_Scaffold_327-snap-gene-0.105) | -
1AGPEAT1801845Z9Z12Z15Z: 1-acylglycerophosphoethanolamine O-acyltransferase (18:0/18:4(5Z,9Z,12Z,15Z)) | 1-Acyl-sn-glycero-3-phosphoethanolamine (18:0) + coniferonyl-coa -> CoA + phosphatidylethanolamine (18:0/18:4(5Z,9Z,12Z,15Z)) | cytoplasm | 2.3.1.23 | (maker_Scaffold_459-augustus-gene-0.176) or (augustus_masked_Scaffold_214-abinit-gene-0.24) or (genemark_Scaffold_1181-abinit-gene-0.5) | -
PLPSA21801845Z9Z12Z15Z: phospholipase A2 (18:0/18:4(5Z,9Z,12Z,15Z)) | H2O + phosphatidylethanolamine (18:0/18:4(5Z,9Z,12Z,15Z)) -> 1-Acyl-sn-glycero-3-phosphoethanolamine (18:0) + coniferonic acid (18:4(5Z,9Z,12Z,15Z)) | cytoplasm | 3.1.1.4 | (maker_Scaffold_256-augustus-gene-0.43) or (maker_Scaffold_327-snap-gene-0.105) | -
LPLPS1AGPE180: lysophospholipase (18:0) | 1-Acyl-sn-glycero-3-phosphoethanolamine (18:0) + H2O -> sn-Glycero-3-phosphoethanolamine + H+ + octadecanoate (n-C18:0) | cytoplasm | 3.1.1.5 | genemark_Scaffold_64-abinit-gene-0.49 | -
GPDDA2: glycerophosphodiester phosphodiesterase | sn-Glycero-3-phosphoethanolamine + H2O -> Ethanolamine + Glycerol 3-phosphate + H+ | cytoplasm | 3.1.4.46 | augustus_masked_Scaffold_704-abinit-gene-0.6 | -
PLPSD1801845Z9Z12Z15Z: phospholipase D (18:0/18:4(5Z,9Z,12Z,15Z)) | H2O + phosphatidylethanolamine (18:0/18:4(5Z,9Z,12Z,15Z)) -> Ethanolamine + H+ + 1-octadecanoyl,2-(5Z,9Z,12Z,15Z)-octadecatetraenoyl-sn-glycerol 3-phosphate | cytoplasm | 3.1.4.4 | genemark_Scaffold_203-abinit-gene-0.32 | -
PLPSD1801835Z9Z12Z: phospholipase D (18:0/18:3(5Z,12Z,15Z)) | H2O + phosphatidylethanolamine (18:0/18:3(5Z,9Z,12Z)) -> Ethanolamine + H+ + 1-octadecanoyl,2-(5Z,9Z,12Z)-octadecatrienoyl-sn-glycerol 3-phosphate | cytoplasm | 3.1.4.4 | genemark_Scaffold_203-abinit-gene-0.32 | -
PLPSD1801829Z12Z: phospholipase D (18:0/18:2(9Z,12Z)) | H2O + phosphatidylethanolamine (18:0/18:2(9Z,12Z)) -> Ethanolamine + H+ + 1-octadecanoyl,2-(9Z,12Z)-octadecadienoyl-sn-glycerol 3-phosphate | cytoplasm | 3.1.4.4 | genemark_Scaffold_203-abinit-gene-0.32 | -
ETHAPT18111Z1819Z: CDP-ethanolamine: diacylglycerol ethanolamine phosphotransferase (18:1(11Z)/18:1(9Z)) | 1,2-Diacyl-sn-glycerol (1-(11Z)-octadecenoyl,2-(9Z)-octadecenoyl, 18:1(11Z)/18:1(9Z)) + CDPethanolamine -> CMP + H+ + phosphatidylethanolamine (18:1(11Z)/18:1(9Z)) | cytoplasm | 2.7.8.1 | maker_Scaffold_625-augustus-gene-0.79 | -
PLPSA218111Z1819Z: phospholipase A2 (18:1(11Z)/18:1(9Z)) | H2O + phosphatidylethanolamine (18:1(11Z)/18:1(9Z)) -> 1-Acyl-sn-glycero-3-phosphoethanolamine (18:1(11Z)) + H+ + octadecenoate (18:1(9Z)) | cytoplasm | 3.1.1.4 | (maker_Scaffold_256-augustus-gene-0.43) or (maker_Scaffold_327-snap-gene-0.105) | -
1AGPEAT18111Z1819Z: 1-acylglycerophosphoethanolamine O-acyltransferase (18:1(11Z)/18:1(9Z)) | 1-Acyl-sn-glycero-3-phosphoethanolamine (18:1(11Z)) + (9Z)-octadecenoyl-coa -> CoA + phosphatidylethanolamine (18:1(11Z)/18:1(9Z)) | cytoplasm | 2.3.1.23 | (maker_Scaffold_459-augustus-gene-0.176) or (augustus_masked_Scaffold_214-abinit-gene-0.24) or (genemark_Scaffold_1181-abinit-gene-0.5) | -
PLPSD18111Z1819Z: phospholipase D (18:1(11Z)/18:1(9Z)) | H2O + phosphatidylethanolamine (18:1(11Z)/18:1(9Z)) -> Ethanolamine + H+ + 1-(11Z)-octadecenoyl,2-(9Z)-octadecenoyl-sn-glycerol 3-phosphate | cytoplasm | 3.1.4.4 | genemark_Scaffold_203-abinit-gene-0.32 | -
1AGPEAT18111Z1829Z12Z: 1-acylglycerophosphoethanolamine O-acyltransferase (18:1(11Z)/18:2(9Z,12Z)) | 1-Acyl-sn-glycero-3-phosphoethanolamine (18:1(11Z)) + linoleic coenzyme A -> CoA + phosphatidylethanolamine (18:1(11Z)/18:2(9Z,12Z)) | cytoplasm | 2.3.1.23 | (maker_Scaffold_459-augustus-gene-0.176) or (augustus_masked_Scaffold_214-abinit-gene-0.24) or (genemark_Scaffold_1181-abinit-gene-0.5) | -
PLPSA218111Z1829Z12Z: phospholipase A2 (18:1(11Z)/18:2(9Z,12Z)) | H2O + phosphatidylethanolamine (18:1(11Z)/18:2(9Z,12Z)) -> 1-Acyl-sn-glycero-3-phosphoethanolamine (18:1(11Z)) + H+ + linoleic acid (all cis C18:2) n-6 | cytoplasm | 3.1.1.4 | (maker_Scaffold_256-augustus-gene-0.43) or (maker_Scaffold_327-snap-gene-0.105) | -
1AGPEAT18111Z1835Z9Z12Z: 1-acylglycerophosphoethanolamine O-acyltransferase (18:1(11Z)/18:3(5Z,12Z,15Z)) | 1-Acyl-sn-glycero-3-phosphoethanolamine (18:1(11Z)) + pinolenyl-coa -> CoA + phosphatidylethanolamine (18:1(11Z)/18:3(5Z,9Z,12Z)) | cytoplasm | 2.3.1.23 | (maker_Scaffold_459-augustus-gene-0.176) or (augustus_masked_Scaffold_214-abinit-gene-0.24) or (genemark_Scaffold_1181-abinit-gene-0.5) | -
PLPSA218111Z1835Z9Z12Z: phospholipase A2 (18:1(11Z)/18:3(5Z,12Z,15Z)) | H2O + phosphatidylethanolamine (18:1(11Z)/18:3(5Z,9Z,12Z)) -> 1-Acyl-sn-glycero-3-phosphoethanolamine (18:1(11Z)) + H+ + pinolenic acid (18:3(5Z,9Z,12Z)) | cytoplasm | 3.1.1.4 | (maker_Scaffold_256-augustus-gene-0.43) or (maker_Scaffold_327-snap-gene-0.105) | -
1AGPEAT18111Z1845Z9Z12Z15Z: 1-acylglycerophosphoethanolamine O-acyltransferase (18:1(11Z)/18:4(5Z,9Z,12Z,15Z)) | 1-Acyl-sn-glycero-3-phosphoethanolamine (18:1(11Z)) + coniferonyl-coa -> CoA + phosphatidylethanolamine (18:1(11Z)/18:4(5Z,9Z,12Z,15Z)) | cytoplasm | 2.3.1.23 | (maker_Scaffold_459-augustus-gene-0.176) or (augustus_masked_Scaffold_214-abinit-gene-0.24) or (genemark_Scaffold_1181-abinit-gene-0.5) | -
PLPSA218111Z1845Z9Z12Z15Z: phospholipase A2 (18:1(11Z)/18:4(5Z,9Z,12Z,15Z)) | H2O + phosphatidylethanolamine (18:1(11Z)/18:4(5Z,9Z,12Z,15Z)) -> 1-Acyl-sn-glycero-3-phosphoethanolamine (18:1(11Z)) + coniferonic acid (18:4(5Z,9Z,12Z,15Z)) | cytoplasm | 3.1.1.4 | (maker_Scaffold_256-augustus-gene-0.43) or (maker_Scaffold_327-snap-gene-0.105) | -
LPLPS1AGPE18111Z: lysophospholipase (18:1(11Z)) | 1-Acyl-sn-glycero-3-phosphoethanolamine (18:1(11Z)) + H2O -> sn-Glycero-3-phosphoethanolamine + H+ + octadecenoate (18:1(11Z)) | cytoplasm | 3.1.1.5 | genemark_Scaffold_64-abinit-gene-0.49 | -
PLPSD18111Z1845Z9Z12Z15Z: phospholipase D (18:1(11Z)/18:4(5Z,9Z,12Z,15Z)) | H2O + phosphatidylethanolamine (18:1(11Z)/18:4(5Z,9Z,12Z,15Z)) -> Ethanolamine + H+ + 1-(11Z)-octadecenoyl,2-(5Z,9Z,12Z,15Z)-octadecatetraenoyl-sn-glycerol 3-phosphate | cytoplasm | 3.1.4.4 | genemark_Scaffold_203-abinit-gene-0.32 | -
PLPSD18111Z1835Z9Z12Z: phospholipase D (18:1(11Z)/18:3(5Z,12Z,15Z)) | H2O + phosphatidylethanolamine (18:1(11Z)/18:3(5Z,9Z,12Z)) -> Ethanolamine + H+ + 1-(11Z)-octadecenoyl,2-(5Z,9Z,12Z)-octadecatrienoyl-sn-glycerol 3-phosphate | cytoplasm | 3.1.4.4 | genemark_Scaffold_203-abinit-gene-0.32 | -
PLPSD18111Z1829Z12Z: phospholipase D (18:1(11Z)/18:2(9Z,12Z)) | H2O + phosphatidylethanolamine (18:1(11Z)/18:2(9Z,12Z)) -> Ethanolamine + H+ + 1-(11Z)-octadecenoyl,2-(9Z,12Z)-octadecadienoyl-sn-glycerol 3-phosphate | cytoplasm | 3.1.4.4 | genemark_Scaffold_203-abinit-gene-0.32 | -
ETHAPT1819Z1819Z: CDP-ethanolamine: diacylglycerol ethanolamine phosphotransferase (18:1(9Z)/18:1(9Z)) | 1,2-Diacyl-sn-glycerol (1,2-di-(9Z)-octadecenoyl, 18:1(9Z)/18:1(9Z)) + CDPethanolamine -> CMP + H+ + phosphatidylethanolamine (18:1(9Z)/18:1(9Z)) | cytoplasm | 2.7.8.1 | maker_Scaffold_625-augustus-gene-0.79 | -
PLPSA21819Z1819Z: phospholipase A2 (18:1(9Z)/18:1(9Z)) | H2O + phosphatidylethanolamine (18:1(9Z)/18:1(9Z)) -> 1-Acyl-sn-glycero-3-phosphoethanolamine (18:1(9Z)) + H+ + octadecenoate (18:1(9Z)) | cytoplasm | 3.1.1.4 | (maker_Scaffold_256-augustus-gene-0.43) or (maker_Scaffold_327-snap-gene-0.105) | -
1AGPEAT1819Z1819Z: 1-acylglycerophosphoethanolamine O-acyltransferase (18:1(9Z)/18:1(9Z)) | 1-Acyl-sn-glycero-3-phosphoethanolamine (18:1(9Z)) + (9Z)-octadecenoyl-coa -> CoA + phosphatidylethanolamine (18:1(9Z)/18:1(9Z)) | cytoplasm | 2.3.1.23 | (maker_Scaffold_459-augustus-gene-0.176) or (augustus_masked_Scaffold_214-abinit-gene-0.24) or (genemark_Scaffold_1181-abinit-gene-0.5) | -
PLPSD1819Z1819Z: phospholipase D (18:1(9Z)/18:1(9Z)) | H2O + phosphatidylethanolamine (18:1(9Z)/18:1(9Z)) -> Ethanolamine + H+ + 1,2-di-(9Z)-octadecenoyl-sn-glycerol 3-phosphate | cytoplasm | 3.1.4.4 | genemark_Scaffold_203-abinit-gene-0.32 | -
1AGPEAT1819Z1829Z12Z: 1-acylglycerophosphoethanolamine O-acyltransferase (18:1(9Z)/18:2(9Z,12Z)) | 1-Acyl-sn-glycero-3-phosphoethanolamine (18:1(9Z)) + linoleic coenzyme A -> CoA + phosphatidylethanolamine (18:1(9Z)/18:2(9Z,12Z)) | cytoplasm | 2.3.1.23 | (maker_Scaffold_459-augustus-gene-0.176) or (augustus_masked_Scaffold_214-abinit-gene-0.24) or (genemark_Scaffold_1181-abinit-gene-0.5) | -
PLPSA21819Z1829Z12Z: phospholipase A2 (18:1(9Z)/18:2(9Z,12Z)) | H2O + phosphatidylethanolamine (18:1(9Z)/18:2(9Z,12Z)) -> 1-Acyl-sn-glycero-3-phosphoethanolamine (18:1(9Z)) + H+ + linoleic acid (all cis C18:2) n-6 | cytoplasm | 3.1.1.4 | (maker_Scaffold_256-augustus-gene-0.43) or (maker_Scaffold_327-snap-gene-0.105) | -
1AGPEAT1819Z1835Z9Z12Z: 1-acylglycerophosphoethanolamine O-acyltransferase (18:1(9Z)/18:3(5Z,12Z,15Z)) | 1-Acyl-sn-glycero-3-phosphoethanolamine (18:1(9Z)) + pinolenyl-coa -> CoA + phosphatidylethanolamine (18:1(9Z)/18:3(5Z,9Z,12Z)) | cytoplasm | 2.3.1.23 | (maker_Scaffold_459-augustus-gene-0.176) or (augustus_masked_Scaffold_214-abinit-gene-0.24) or (genemark_Scaffold_1181-abinit-gene-0.5) | -
PLPSA21819Z1835Z9Z12Z: phospholipase A2 (18:1(9Z)/18:3(5Z,12Z,15Z)) | H2O + phosphatidylethanolamine (18:1(9Z)/18:3(5Z,9Z,12Z)) -> 1-Acyl-sn-glycero-3-phosphoethanolamine (18:1(9Z)) + H+ + pinolenic acid (18:3(5Z,9Z,12Z)) | cytoplasm | 3.1.1.4 | (maker_Scaffold_256-augustus-gene-0.43) or (maker_Scaffold_327-snap-gene-0.105) | -
1AGPEAT1819Z1845Z9Z12Z15Z: 1-acylglycerophosphoethanolamine O-acyltransferase (18:1(9Z)/18:4(5Z,9Z,12Z,15Z)) | 1-Acyl-sn-glycero-3-phosphoethanolamine (18:1(9Z)) + coniferonyl-coa -> CoA + phosphatidylethanolamine (18:1(9Z)/18:4(5Z,9Z,12Z,15Z)) | cytoplasm | 2.3.1.23 | (maker_Scaffold_459-augustus-gene-0.176) or (augustus_masked_Scaffold_214-abinit-gene-0.24) or (genemark_Scaffold_1181-abinit-gene-0.5) | -
PLPSA21819Z1845Z9Z12Z15Z: phospholipase A2 (18:1(9Z)/18:4(5Z,9Z,12Z,15Z)) | H2O + phosphatidylethanolamine (18:1(9Z)/18:4(5Z,9Z,12Z,15Z)) -> 1-Acyl-sn-glycero-3-phosphoethanolamine (18:1(9Z)) + coniferonic acid (18:4(5Z,9Z,12Z,15Z)) | cytoplasm | 3.1.1.4 | (maker_Scaffold_256-augustus-gene-0.43) or (maker_Scaffold_327-snap-gene-0.105) | -
LPLPS1AGPE1819Z: lysophospholipase (18:1(9Z)) | 1-Acyl-sn-glycero-3-phosphoethanolamine (18:1(9Z)) + H2O -> sn-Glycero-3-phosphoethanolamine + H+ + octadecenoate (18:1(9Z)) | cytoplasm | 3.1.1.5 | genemark_Scaffold_64-abinit-gene-0.49 | -
PLPSD1819Z1845Z9Z12Z15Z: phospholipase D (18:1(9Z)/18:4(5Z,9Z,12Z,15Z)) | H2O + phosphatidylethanolamine (18:1(9Z)/18:4(5Z,9Z,12Z,15Z)) -> Ethanolamine + H+ + 1-(9Z)-octadecenoyl,2-(5Z,9Z,12Z,15Z)-octadecatetraenoyl-sn-glycerol 3-phosphate | cytoplasm | 3.1.4.4 | genemark_Scaffold_203-abinit-gene-0.32 | -
PLPSD1819Z1835Z9Z12Z: phospholipase D (18:1(9Z)/18:3(5Z,12Z,15Z)) | H2O + phosphatidylethanolamine (18:1(9Z)/18:3(5Z,9Z,12Z)) -> Ethanolamine + H+ + 1-(9Z)-octadecenoyl,2-(5Z,9Z,12Z)-octadecatrienoyl-sn-glycerol 3-phosphate | cytoplasm | 3.1.4.4 | genemark_Scaffold_203-abinit-gene-0.32 | -
PLPSD1819Z1829Z12Z: phospholipase D (18:1(9Z)/18:2(9Z,12Z)) | H2O + phosphatidylethanolamine (18:1(9Z)/18:2(9Z,12Z)) -> Ethanolamine + H+ + 1-(9Z)-octadecenoyl,2-(9Z,12Z)-octadecadienoyl-sn-glycerol 3-phosphate | cytoplasm | 3.1.4.4 | genemark_Scaffold_203-abinit-gene-0.32 | -
pmemt1801819z: phosphatidyl-N-methylethanolamine N-methyltransferase (18:0/18:1(9z)) | S-Adenosyl-L-methionine + 1-Phosphatidyl-N-methylethanolamine (18:0/18:1(9Z)) -> S-Adenosyl-L-homocysteine + H+ + Phosphatidyl-N-dimethylethanolamine (18:0/18:1(9Z)) | cytoplasm | 2.1.1.16 | maker_Scaffold_1377-augustus-gene-0.68 | -
pdemt1801819z: phosphatidyl-N-dimethylethanolamine N-methyltransferase (18:0/18:1(9z)) | S-Adenosyl-L-methionine + Phosphatidyl-N-dimethylethanolamine (18:0/18:1(9Z)) -> S-Adenosyl-L-homocysteine + H+ + Phosphatidylcholine (18:0/18:1(9Z)) | cytoplasm | 2.1.1.16 | maker_Scaffold_1377-augustus-gene-0.68 | -
pmemt1801829z12z: phosphatidyl-N-methylethanolamine N-methyltransferase (18:0/18:2(9z,12z)) | S-Adenosyl-L-methionine + 1-Phosphatidyl-N-methylethanolamine (18:0/18:2(9Z,12Z)) -> S-Adenosyl-L-homocysteine + H+ + Phosphatidyl-N-dimethylethanolamine (18:0/18:2(9Z,12Z)) | cytoplasm | 2.1.1.16 | maker_Scaffold_1377-augustus-gene-0.68 | -
pdemt1801829z12z: phosphatidyl-N-dimethylethanolamine N-methyltransferase (18:0/18:2(9z,12z)) | S-Adenosyl-L-methionine + Phosphatidyl-N-dimethylethanolamine (18:0/18:2(9Z,12Z)) -> S-Adenosyl-L-homocysteine + H+ + Phosphatidylcholine (18:0/18:2(9Z,12Z)) | cytoplasm | 2.1.1.16 | maker_Scaffold_1377-augustus-gene-0.68 | -
pmemt1801835z9z12z: phosphatidyl-N-methylethanolamine N-methyltransferase (18:0/18:3(5z,12z,15z)) | S-Adenosyl-L-methionine + 1-Phosphatidyl-N-methylethanolamine (18:0/18:3(5Z,9Z,12Z)) -> S-Adenosyl-L-homocysteine + H+ + Phosphatidyl-N-dimethylethanolamine (18:0/18:3(5Z,9Z,12Z)) | cytoplasm | 2.1.1.16 | maker_Scaffold_1377-augustus-gene-0.68 | -
pdemt1801835z9z12z: phosphatidyl-N-dimethylethanolamine N-methyltransferase (18:0/18:3(5z,12z,15z)) | S-Adenosyl-L-methionine + Phosphatidyl-N-dimethylethanolamine (18:0/18:3(5Z,9Z,12Z)) -> S-Adenosyl-L-homocysteine + H+ + Phosphatidylcholine (18:0/18:3(5Z,9Z,12Z)) | cytoplasm | 2.1.1.16 | maker_Scaffold_1377-augustus-gene-0.68 | -
pmemt1801845z9z12z15z: phosphatidyl-N-methylethanolamine N-methyltransferase (18:0/18:4(5z,9z,12z,15z)) | S-Adenosyl-L-methionine + 1-Phosphatidyl-N-methylethanolamine (18:0/18:4(5Z,9Z,12Z,15Z)) -> S-Adenosyl-L-homocysteine + H+ + Phosphatidyl-N-dimethylethanolamine (18:0/18:4(5Z,9Z,12Z,15Z)) | cytoplasm | 2.1.1.16 | maker_Scaffold_1377-augustus-gene-0.68 | -
pdemt1801845z9z12z15z: phosphatidyl-N-dimethylethanolamine N-methyltransferase (18:0/18:4(5z,9z,12z,15z)) | S-Adenosyl-L-methionine + Phosphatidyl-N-dimethylethanolamine (18:0/18:4(5Z,9Z,12Z,15Z)) -> S-Adenosyl-L-homocysteine + H+ + Phosphatidylcholine (18:0/18:4(5Z,9Z,12Z,15Z)) | cytoplasm | 2.1.1.16 | maker_Scaffold_1377-augustus-gene-0.68 | -
pmemt18111z1819z: phosphatidyl-N-methylethanolamine N-methyltransferase (18:1(11z)/18:1(9z)) | S-Adenosyl-L-methionine + 1-Phosphatidyl-N-methylethanolamine (18:1(11Z)/18:1(9Z)) -> S-Adenosyl-L-homocysteine + H+ + Phosphatidyl-N-dimethylethanolamine (18:1(11Z)/18:1(9Z)) | cytoplasm | 2.1.1.16 | maker_Scaffold_1377-augustus-gene-0.68 | -
pdemt18111z1819z: phosphatidyl-N-dimethylethanolamine N-methyltransferase (18:1(11z)/18:1(9z)) | S-Adenosyl-L-methionine + Phosphatidyl-N-dimethylethanolamine (18:1(11Z)/18:1(9Z)) -> S-Adenosyl-L-homocysteine + H+ + Phosphatidylcholine (18:1(11Z)/18:1(9Z)) | cytoplasm | 2.1.1.16 | maker_Scaffold_1377-augustus-gene-0.68 | -
pmemt18111z1829z12z: phosphatidyl-N-methylethanolamine N-methyltransferase (18:1(11z)/18:2(9z,12z)) | S-Adenosyl-L-methionine + 1-Phosphatidyl-N-methylethanolamine (18:1(11Z)/18:2(9Z,12Z)) -> S-Adenosyl-L-homocysteine + H+ + Phosphatidyl-N-dimethylethanolamine (18:1(11Z)/18:2(9Z,12Z)) | cytoplasm | 2.1.1.16 | maker_Scaffold_1377-augustus-gene-0.68 | -
pdemt18111z1829z12z: phosphatidyl-N-dimethylethanolamine N-methyltransferase (18:1(11z)/18:2(9z,12z)) | S-Adenosyl-L-methionine + Phosphatidyl-N-dimethylethanolamine (18:1(11Z)/18:2(9Z,12Z)) -> S-Adenosyl-L-homocysteine + H+ + Phosphatidylcholine (18:1(11Z)/18:2(9Z,12Z)) | cytoplasm | 2.1.1.16 | maker_Scaffold_1377-augustus-gene-0.68 | -
pmemt18111z1835z9z12z: phosphatidyl-N-methylethanolamine N-methyltransferase (18:1(11z)/18:3(5z,12z,15z)) | S-Adenosyl-L-methionine + 1-Phosphatidyl-N-methylethanolamine (18:1(11Z)/18:3(5Z,9Z,12Z)) -> S-Adenosyl-L-homocysteine + H+ + Phosphatidyl-N-dimethylethanolamine (18:1(11Z)/18:3(5Z,9Z,12Z)) | cytoplasm | 2.1.1.16 | maker_Scaffold_1377-augustus-gene-0.68 | -
pdemt18111z1835z9z12z: phosphatidyl-N-dimethylethanolamine N-methyltransferase (18:1(11z)/18:3(5z,12z,15z)) | S-Adenosyl-L-methionine + Phosphatidyl-N-dimethylethanolamine (18:1(11Z)/18:3(5Z,9Z,12Z)) -> S-Adenosyl-L-homocysteine + H+ + Phosphatidylcholine (18:1(11Z)/18:3(5Z,9Z,12Z)) | cytoplasm | 2.1.1.16 | maker_Scaffold_1377-augustus-gene-0.68 | -
pmemt18111z1845z9z12z15z: phosphatidyl-N-methylethanolamine N-methyltransferase (18:1(11z)/18:4(5z,9z,12z,15z)) | S-Adenosyl-L-methionine + 1-Phosphatidyl-N-methylethanolamine (18:1(11Z)/18:4(5Z,9Z,12Z,15Z)) -> S-Adenosyl-L-homocysteine + H+ + Phosphatidyl-N-dimethylethanolamine (18:1(11Z)/18:4(5Z,9Z,12Z,15Z)) | cytoplasm | 2.1.1.16 | maker_Scaffold_1377-augustus-gene-0.68 | -
pdemt18111z1845z9z12z15z: phosphatidyl-N-dimethylethanolamine N-methyltransferase (18:1(11z)/18:4(5z,9z,12z,15z)) | S-Adenosyl-L-methionine + Phosphatidyl-N-dimethylethanolamine (18:1(11Z)/18:4(5Z,9Z,12Z,15Z)) -> S-Adenosyl-L-homocysteine + H+ + Phosphatidylcholine (18:1(11Z)/18:4(5Z,9Z,12Z,15Z)) | cytoplasm | 2.1.1.16 | maker_Scaffold_1377-augustus-gene-0.68 | -
pmemt1819z1819z: phosphatidyl-N-methylethanolamine N-methyltransferase (18:1(9z)/18:1(9z)) | S-Adenosyl-L-methionine + 1-Phosphatidyl-N-methylethanolamine (18:1(9Z)/18:1(9Z)) -> S-Adenosyl-L-homocysteine + H+ + Phosphatidyl-N-dimethylethanolamine (18:1(9Z)/18:1(9Z)) | cytoplasm | 2.1.1.16 | maker_Scaffold_1377-augustus-gene-0.68 | -
pdemt1819z1819z: phosphatidyl-N-dimethylethanolamine N-methyltransferase (18:1(9z)/18:1(9z)) | S-Adenosyl-L-methionine + Phosphatidyl-N-dimethylethanolamine (18:1(9Z)/18:1(9Z)) -> S-Adenosyl-L-homocysteine + H+ + Phosphatidylcholine (18:1(9Z)/18:1(9Z)) | cytoplasm | 2.1.1.16 | maker_Scaffold_1377-augustus-gene-0.68 | -
pmemt1819z1829z12z: phosphatidyl-N-methylethanolamine N-methyltransferase (18:1(9z)/18:2(9z,12z)) | S-Adenosyl-L-methionine + 1-Phosphatidyl-N-methylethanolamine (18:1(9Z)/18:2(9Z,12Z)) -> S-Adenosyl-L-homocysteine + H+ + Phosphatidyl-N-dimethylethanolamine (18:1(9Z)/18:2(9Z,12Z)) | cytoplasm | 2.1.1.16 | maker_Scaffold_1377-augustus-gene-0.68 | -
pdemt1819z1829z12z: phosphatidyl-N-dimethylethanolamine N-methyltransferase (18:1(9z)/18:2(9z,12z)) | S-Adenosyl-L-methionine + Phosphatidyl-N-dimethylethanolamine (18:1(9Z)/18:2(9Z,12Z)) -> S-Adenosyl-L-homocysteine + H+ + Phosphatidylcholine (18:1(9Z)/18:2(9Z,12Z)) | cytoplasm | 2.1.1.16 | maker_Scaffold_1377-augustus-gene-0.68 | -
pmemt1819z1835z9z12z: phosphatidyl-N-methylethanolamine N-methyltransferase (18:1(9z)/18:3(5z,12z,15z)) | S-Adenosyl-L-methionine + 1-Phosphatidyl-N-methylethanolamine (18:1(9Z)/18:3(5Z,9Z,12Z)) -> S-Adenosyl-L-homocysteine + H+ + Phosphatidyl-N-dimethylethanolamine (18:1(9Z)/18:3(5Z,9Z,12Z)) | cytoplasm | 2.1.1.16 | maker_Scaffold_1377-augustus-gene-0.68 | -
pmemt1819z1845z9z12z15z: phosphatidyl-N-methylethanolamine N-methyltransferase (18:1(9z)/18:4(5z,9z,12z,15z)) | S-Adenosyl-L-methionine + 1-Phosphatidyl-N-methylethanolamine (18:1(9Z)/18:4(5Z,9Z,12Z,15Z)) -> S-Adenosyl-L-homocysteine + H+ + Phosphatidyl-N-dimethylethanolamine (18:1(9Z)/18:4(5Z,9Z,12Z,15Z)) | cytoplasm | 2.1.1.16 | maker_Scaffold_1377-augustus-gene-0.68 | -
pdemt1819z1845z9z12z15z: phosphatidyl-N-dimethylethanolamine N-methyltransferase (18:1(9z)/18:4(5z,9z,12z,15z)) | S-Adenosyl-L-methionine + Phosphatidyl-N-dimethylethanolamine (18:1(9Z)/18:4(5Z,9Z,12Z,15Z)) -> S-Adenosyl-L-homocysteine + H+ + Phosphatidylcholine (18:1(9Z)/18:4(5Z,9Z,12Z,15Z)) | cytoplasm | 2.1.1.16 | maker_Scaffold_1377-augustus-gene-0.68 | -
pmemt1829z12z1835z9z12z: phosphatidyl-N-methylethanolamine N-methyltransferase (18:2(9z,12z)/18:3(5z,12z,15z)) | S-Adenosyl-L-methionine + 1-Phosphatidyl-N-methylethanolamine (18:2(9Z,12Z)/18:3(5Z,9Z,12Z)) -> S-Adenosyl-L-homocysteine + H+ + Phosphatidyl-N-dimethylethanolamine (18:2(9Z,12Z)/18:3(5Z,9Z,12Z)) | cytoplasm | 2.1.1.16 | maker_Scaffold_1377-augustus-gene-0.68 | -
pdemt1829z12z1835z9z12z: phosphatidyl-N-dimethylethanolamine N-methyltransferase (18:2(9z,12z)/18:3(5z,12z,15z)) | S-Adenosyl-L-methionine + Phosphatidyl-N-dimethylethanolamine (18:2(9Z,12Z)/18:3(5Z,9Z,12Z)) -> S-Adenosyl-L-homocysteine + H+ + Phosphatidylcholine (18:2(9Z,12Z)/18:3(5Z,9Z,12Z)) | cytoplasm | - | maker_Scaffold_1377-augustus-gene-0.68 | -
1AGPEAT1829Z12Z1835Z9Z12Z: 1-acylglycerophosphoethanolamine O-acyltransferase (18:2(9Z,12Z)/18:3(5Z,12Z,15Z)) | 1-Acyl-sn-glycero-3-phosphoethanolamine (18:2(9Z,12Z)) + pinolenyl-coa -> CoA + phosphatidylethanolamine (18:2(9Z,12Z)/18:3(5Z,9Z,12Z)) | cytoplasm | 2.3.1.23 | (maker_Scaffold_459-augustus-gene-0.176) or (augustus_masked_Scaffold_214-abinit-gene-0.24) or (genemark_Scaffold_1181-abinit-gene-0.5) | -
PLPSA21829Z12Z1835Z9Z12Z: phospholipase A2 (18:2(9Z,12Z)/18:3(5Z,12Z,15Z)) | H2O + phosphatidylethanolamine (18:2(9Z,12Z)/18:3(5Z,9Z,12Z)) -> 1-Acyl-sn-glycero-3-phosphoethanolamine (18:2(9Z,12Z)) + H+ + pinolenic acid (18:3(5Z,9Z,12Z)) | cytoplasm | 3.1.1.4 | (maker_Scaffold_256-augustus-gene-0.43) or (maker_Scaffold_327-snap-gene-0.105) | -
LPLPS1AGPE1829Z12Z: lysophospholipase (18:2(9Z,12Z)) | 1-Acyl-sn-glycero-3-phosphoethanolamine (18:2(9Z,12Z)) + H2O -> sn-Glycero-3-phosphoethanolamine + H+ + linoleic acid (all cis C18:2) n-6 | cytoplasm | 3.1.1.5 | genemark_Scaffold_64-abinit-gene-0.49 | -
PLPSD1829Z12Z1835Z9Z12Z: phospholipase D (18:2(9Z,12Z)/18:3(5Z,12Z,15Z)) | H2O + phosphatidylethanolamine (18:2(9Z,12Z)/18:3(5Z,9Z,12Z)) -> Ethanolamine + H+ + 1-(9Z,12Z)-octadecadienoyl,2-(5Z,9Z,12Z)-octadecatrienoyl-sn-glycerol 3-phosphate | cytoplasm | 3.1.4.4 | genemark_Scaffold_203-abinit-gene-0.32 | -